unknown_taxon_SEED_model (freiburgermsu/CommScores): Arginine and proline metabolism
Organism: an organism or community that the file does not name
41 reactions and 173 genes.
The model file names no subsystems; reactions are grouped by the subsystem or pathway that their identifiers have in BiGG, VMH, KEGG or MetaCyc, so a group may be only a fragment of its pathway.

reaction | equation | compartment | EC | gene rule | PMID
rxn02360_c0: trans-4-Hydroxy-L-proline 2-epimerase | trans-4-Hydroxy-L-proline <-> cis-4-Hydroxy-D-proline | cytosol | 5.1.1.8 | PAr_S19_assembly.RAST.CDS.3227 or PAr_S19_assembly.RAST.CDS.3227_mRNA or PAr_S19_assembly.RAST.CDS.5793 or PAr_S19_assembly.RAST.CDS.5793_mRNA | -
rxn01635_c0: 1-Pyrroline-4-hydroxy-2-carboxylate aminohydrolase (decyclizing) | NH3 + 2,5-Dioxopentanoate -> H2O + H+ + 1-Pyrroline-4-hydroxy-2-carboxylate | cytosol | 3.5.4.22 | PAr_S19_assembly.RAST.CDS.3228 or PAr_S19_assembly.RAST.CDS.3228_mRNA | -
rxn00395_c0: L-Arginine iminohydrolase | H2O + L-Arginine -> NH3 + Citrulline | cytosol | 3.5.3.6 | PAr_S19_assembly.RAST.CDS.2560 or PAr_S19_assembly.RAST.CDS.2560_mRNA | -
rxn15972_c0: N-acetyl-L-citrulline amidohydrolase | H2O + N-Acetyl-L-citrulline <-> Acetate + Citrulline | cytosol | 3.5.1.16 | PAr_S19_assembly.RAST.CDS.1443 or PAr_S19_assembly.RAST.CDS.1443_mRNA | -
rxn00469_c0: N2-Acetyl-L-ornithine amidohydrolase | H2O + N-Acetylornithine <-> Acetate + Ornithine | cytosol | 3.5.1.14, 3.5.1.16 | PAr_S19_assembly.RAST.CDS.1443 or PAr_S19_assembly.RAST.CDS.1443_mRNA | -
rxn01636_c0: N2-Acetyl-L-ornithine:L-glutamate N-acetyltransferase | L-Glutamate + N-Acetylornithine <-> Ornithine + N-Acetyl-L-glutamate | cytosol | 2.3.1.35 | PAr_S19_assembly.RAST.CDS.2520 | -
rxn00470_c0: L ornithine carboxy lyase putrescine forming | Ornithine + H+ -> CO2 + Putrescine | cytosol | 4.1.1.17 | PAr_S19_assembly.RAST.CDS.1008 or PAr_S19_assembly.RAST.CDS.1008_mRNA | -
rxn00471_c0: L ornithine ammonia lyase cyclizing L proline forming | Ornithine -> NH3 + L-Proline | cytosol | 4.3.1.12 | PAr_S19_assembly.RAST.CDS.1880 or PAr_S19_assembly.RAST.CDS.1880_mRNA or PAr_S19_assembly.RAST.CDS.2362 or PAr_S19_assembly.RAST.CDS.2362_mRNA or PAr_S19_assembly.RAST.CDS.815 or PAr_S19_assembly.RAST.CDS.815_mRNA | -
rxn09188_c0: Proline dehydrogenase | FAD + L-Proline <-> FADH2 + 1-Pyrroline-5-carboxylate | cytosol | 1.5.99.8 | PAr_S19_assembly.RAST.CDS.4176 | -
rxn00931_c0: L-Proline:NADP+ 5-oxidoreductase | NADP + L-Proline <-> NADPH + 2 H+ + 1-Pyrroline-5-carboxylate | cytosol | 1.5.1.2 | PAr_S19_assembly.RAST.CDS.1543 or PAr_S19_assembly.RAST.CDS.1543_mRNA | -
rxn00929_c0: L-Proline:NAD+ 5-oxidoreductase | NAD + L-Proline <-> NADH + 2 H+ + 1-Pyrroline-5-carboxylate | cytosol | 1.5.1.2 | PAr_S19_assembly.RAST.CDS.1543 or PAr_S19_assembly.RAST.CDS.1543_mRNA | -
rxn01019_c0: Carbamoyl-phosphate:L-ornithine carbamoyltransferase | Ornithine + Carbamoylphosphate -> Phosphate + H+ + Citrulline | cytosol | 2.1.3.3 | PAr_S19_assembly.RAST.CDS.2559 or PAr_S19_assembly.RAST.CDS.2559_mRNA or PAr_S19_assembly.RAST.CDS.5615 or PAr_S19_assembly.RAST.CDS.5615_mRNA | -
rxn01917_c0: ATP:N-acetyl-L-glutamate 5-phosphotransferase | ATP + N-Acetyl-L-glutamate <-> ADP + n-acetylglutamyl-phosphate | cytosol | 2.7.2.8 | PAr_S19_assembly.RAST.CDS.1303 or PAr_S19_assembly.RAST.CDS.1303_mRNA | -
rxn02465_c0: N acetyl L glutamate 5 semialdehyde NADP plus 5 oxidoreductase phosphrylating | NADPH + H+ + n-acetylglutamyl-phosphate -> NADP + Phosphate + 2-Acetamido-5-oxopentanoate | cytosol | 1.2.1.38 | PAr_S19_assembly.RAST.CDS.5892 or PAr_S19_assembly.RAST.CDS.5892_mRNA | -
rxn01637_c0: N2-Acetyl-L-ornithine:2-oxoglutarate aminotransferase | 2-Oxoglutarate + N-Acetylornithine <-> L-Glutamate + 2-Acetamido-5-oxopentanoate | cytosol | 2.6.1.11 | PAr_S19_assembly.RAST.CDS.4557 or PAr_S19_assembly.RAST.CDS.4557_mRNA or PAr_S19_assembly.RAST.CDS.5831 or PAr_S19_assembly.RAST.CDS.5831_mRNA | -
rxn02944_c0: N2-succinyl-L-ornithine:2-oxoglutarate 5-aminotransferase | 2-Oxoglutarate + N2-Succinyl-L-ornithine <-> L-Glutamate + N-Succinyl-L-glutamate 5-semialdehyde | cytosol | 2.6.1.13, 2.6.1.81 | PAr_S19_assembly.RAST.CDS.2664 or PAr_S19_assembly.RAST.CDS.2664_mRNA | -
rxn00179_c0: ATP:L-glutamate 5-phosphotransferase | ATP + L-Glutamate -> ADP + L-Glutamyl 5-phosphate | cytosol | 2.7.2.11 | PAr_S19_assembly.RAST.CDS.5186 | -
rxn02373_c0: L glutamate 5 semialdehyde NADP plus 5 oxidoreductase phosphorylating | NADPH + H+ + L-Glutamyl 5-phosphate -> NADP + Phosphate + L-Glutamate5-semialdehyde | cytosol | 1.2.1.41 | PAr_S19_assembly.RAST.CDS.4067 or PAr_S19_assembly.RAST.CDS.4067_mRNA or PAr_S19_assembly.RAST.CDS.5769 or PAr_S19_assembly.RAST.CDS.5769_mRNA | -
rxn00183_c0: L-Glutamate 5-semialdehyde:NAD+ oxidoreductase | H2O + NAD + L-Glutamate5-semialdehyde -> NADH + L-Glutamate + 2 H+ | cytosol | 1.2.1.88, 1.5.1.12 | PAr_S19_assembly.RAST.CDS.4176 | -
rxn00192_c0: Acetyl-CoA:L-glutamate N-acetyltransferase | Acetyl-CoA + L-Glutamate -> CoA + H+ + N-Acetyl-L-glutamate | cytosol | 2.3.1.1 | (PAr_S19_assembly.RAST.CDS.1444 or PAr_S19_assembly.RAST.CDS.1444_mRNA or PAr_S19_assembly.RAST.CDS.2520) or (PAr_S19_assembly.RAST.CDS.1214 or PAr_S19_assembly.RAST.CDS.1214_mRNA or PAr_S19_assembly.RAST.CDS.2434 or PAr_S19_assembly.RAST.CDS.2434_mRNA or PAr_S19_assembly.RAST.CDS.2598 or PAr_S19_assembly.RAST.CDS.2598_mRNA or PAr_S19_assembly.RAST.CDS.2613 or PAr_S19_assembly.RAST.CDS.2613_mRNA or PAr_S19_assembly.RAST.CDS.2614 or PAr_S19_assembly.RAST.CDS.2614_mRNA or PAr_S19_assembly.RAST.CDS.3008 or PAr_S19_assembly.RAST.CDS.3008_mRNA or PAr_S19_assembly.RAST.CDS.3743 or PAr_S19_assembly.RAST.CDS.3743_mRNA or PAr_S19_assembly.RAST.CDS.4046 or PAr_S19_assembly.RAST.CDS.4046_mRNA or PAr_S19_assembly.RAST.CDS.4123 or PAr_S19_assembly.RAST.CDS.4123_mRNA or PAr_S19_assembly.RAST.CDS.4533 or PAr_S19_assembly.RAST.CDS.4533_mRNA or PAr_S19_assembly.RAST.CDS.4893 or PAr_S19_assembly.RAST.CDS.4893_mRNA or PAr_S19_assembly.RAST.CDS.5001 or PAr_S19_assembly.RAST.CDS.5001_mRNA or PAr_S19_assembly.RAST.CDS.5079 or PAr_S19_assembly.RAST.CDS.5079_mRNA or PAr_S19_assembly.RAST.CDS.5643 or PAr_S19_assembly.RAST.CDS.5643_mRNA or PAr_S19_assembly.RAST.CDS.5776 or PAr_S19_assembly.RAST.CDS.5776_mRNA or PAr_S19_assembly.RAST.CDS.6249 or PAr_S19_assembly.RAST.CDS.6249_mRNA or PAr_S19_assembly.RAST.CDS.6371 or PAr_S19_assembly.RAST.CDS.6371_mRNA) or PAr_S19_assembly.RAST.CDS.3008 | -
rxn00291_c0: N-succinyl-L-glutamate amidohydrolase | H2O + N-Succinyl-L-glutamate <-> L-Glutamate + Succinate | cytosol | 3.5.1.96 | PAr_S19_assembly.RAST.CDS.2670 or PAr_S19_assembly.RAST.CDS.2670_mRNA | -
rxn05128_c0: 4-(Glutamylamino)butanoate amidohydrolase | H2O + gamma-Glutamyl-GABA <-> L-Glutamate + GABA | cytosol | 3.5.1.94 | PAr_S19_assembly.RAST.CDS.5713 or PAr_S19_assembly.RAST.CDS.5713_mRNA | -
rxn01462_c0: 4-Guanidinobutanoate amidinohydrolase | H2O + 4-Guanidinobutanoate <-> Urea + GABA | cytosol | 3.5.3.7 | PAr_S19_assembly.RAST.CDS.158 or PAr_S19_assembly.RAST.CDS.158_mRNA | -
rxn02374_c0: L-glutamate 5-semialdehyde dehydratase (spontaneous) | L-Glutamate5-semialdehyde -> H2O + H+ + 1-Pyrroline-5-carboxylate | cytosol | - | unknown gene | -
rxn03422_c0: N-succinyl-L-glutamate 5-semialdehyde:NAD+ oxidoreductase | H2O + NAD + N-Succinyl-L-glutamate 5-semialdehyde -> NADH + 2 H+ + N-Succinyl-L-glutamate | cytosol | 1.2.1.-, 1.2.1.71 | PAr_S19_assembly.RAST.CDS.2667 or PAr_S19_assembly.RAST.CDS.2667_mRNA | -
rxn02275_c0: 4-Guanidinobutanamide amidohydrolase | H2O + 4-Guanidinobutanamide -> NH3 + 4-Guanidinobutanoate | cytosol | 3.5.1.4 | PAr_S19_assembly.RAST.CDS.4600 or PAr_S19_assembly.RAST.CDS.4600_mRNA or PAr_S19_assembly.RAST.CDS.5653 or PAr_S19_assembly.RAST.CDS.5653_mRNA or PAr_S19_assembly.RAST.CDS.5839 | -
rxn00405_c0: L arginine carboxy lyase agmatine forming | L-Arginine + H+ -> CO2 + Agmatine | cytosol | 4.1.1.19 | PAr_S19_assembly.RAST.CDS.5284 or PAr_S19_assembly.RAST.CDS.5284_mRNA | -
rxn00858_c0: Agmatine amidinohydrolase | H2O + Agmatine -> Urea + Putrescine | cytosol | 3.5.3.11 | PAr_S19_assembly.RAST.CDS.3665 or PAr_S19_assembly.RAST.CDS.3665_mRNA | -
rxn01029_c0: Agmatine iminohydrolase | H2O + Agmatine -> NH3 + N-Carbamoylputrescine | cytosol | 3.5.3.12 | PAr_S19_assembly.RAST.CDS.2133 or PAr_S19_assembly.RAST.CDS.2133_mRNA or PAr_S19_assembly.RAST.CDS.2898 or PAr_S19_assembly.RAST.CDS.2898_mRNA | -
rxn00853_c0: N-Carbamoylputrescine amidohydrolase | H2O + 2 H+ + N-Carbamoylputrescine -> CO2 + NH3 + Putrescine | cytosol | 3.5.1.53 | PAr_S19_assembly.RAST.CDS.2899 or PAr_S19_assembly.RAST.CDS.2899_mRNA | -
rxn00601_c0: succinyl-CoA:L-arginine N2-succinyltransferase | L-Arginine + Succinyl-CoA -> CoA + H+ + N2-Succinyl-L-arginine | cytosol | 2.3.1.109 | (PAr_S19_assembly.RAST.CDS.2666 or PAr_S19_assembly.RAST.CDS.2666_mRNA or PAr_S19_assembly.RAST.CDS.5956 or PAr_S19_assembly.RAST.CDS.5956_mRNA) and (PAr_S19_assembly.RAST.CDS.2665 or PAr_S19_assembly.RAST.CDS.2665_mRNA or PAr_S19_assembly.RAST.CDS.5957 or PAr_S19_assembly.RAST.CDS.5957_mRNA) | -
rxn02927_c0: N2-succinyl-L-arginine iminohydrolase (decarboxylating) | 2 H2O + 2 H+ + N2-Succinyl-L-arginine -> CO2 + 2 NH3 + N2-Succinyl-L-ornithine | cytosol | 2.6.1.69, 3.5.3.23 | PAr_S19_assembly.RAST.CDS.2668 or PAr_S19_assembly.RAST.CDS.2668_mRNA | -
rxn05124_c0: rxn05124 | H2O + O2 + gamma-L-Glutamylputrescine -> NH3 + H2O2 + gamma-glutamyl-gamma-butyraldehyde | cytosol | 1.4.3.-, 1.4.3.M3 | PAr_S19_assembly.RAST.CDS.1780 or PAr_S19_assembly.RAST.CDS.1780_mRNA or PAr_S19_assembly.RAST.CDS.5717 or PAr_S19_assembly.RAST.CDS.5717_mRNA | -
rxn05127_c0: gamma-glutamyl-gamma aminobutyric acid dehydrogenase | H2O + NADP + gamma-glutamyl-gamma-butyraldehyde -> NADPH + 2 H+ + gamma-Glutamyl-GABA | cytosol | 1.2.1.- | PAr_S19_assembly.RAST.CDS.5716 or PAr_S19_assembly.RAST.CDS.5716_mRNA | -
rxn05126_c0: rxn05126 | H2O + NAD + gamma-glutamyl-gamma-butyraldehyde -> NADH + 2 H+ + gamma-Glutamyl-GABA | cytosol | 1.2.1.- | PAr_S19_assembly.RAST.CDS.5716 or PAr_S19_assembly.RAST.CDS.5716_mRNA | -
rxn01459_c0: 4-Aminobutyraldehyde:NAD+ oxidoreductase | H2O + NADP + 4-Aminobutanal -> NADPH + 2 H+ + GABA | cytosol | 1.2.1.3 | PAr_S19_assembly.RAST.CDS.1313 or PAr_S19_assembly.RAST.CDS.1313_mRNA or PAr_S19_assembly.RAST.CDS.1517 or PAr_S19_assembly.RAST.CDS.1898 or PAr_S19_assembly.RAST.CDS.1898_mRNA or PAr_S19_assembly.RAST.CDS.1969 or PAr_S19_assembly.RAST.CDS.1969_mRNA or PAr_S19_assembly.RAST.CDS.1982 or PAr_S19_assembly.RAST.CDS.1982_mRNA or PAr_S19_assembly.RAST.CDS.2177 or PAr_S19_assembly.RAST.CDS.2177_mRNA or PAr_S19_assembly.RAST.CDS.2298 or PAr_S19_assembly.RAST.CDS.2298_mRNA or PAr_S19_assembly.RAST.CDS.2420 or PAr_S19_assembly.RAST.CDS.2420_mRNA or PAr_S19_assembly.RAST.CDS.269 or PAr_S19_assembly.RAST.CDS.269_mRNA or PAr_S19_assembly.RAST.CDS.389 or PAr_S19_assembly.RAST.CDS.389_mRNA or PAr_S19_assembly.RAST.CDS.4050 or PAr_S19_assembly.RAST.CDS.4050_mRNA or PAr_S19_assembly.RAST.CDS.4108 or PAr_S19_assembly.RAST.CDS.4108_mRNA or PAr_S19_assembly.RAST.CDS.4779 or PAr_S19_assembly.RAST.CDS.4779_mRNA or PAr_S19_assembly.RAST.CDS.4979 or PAr_S19_assembly.RAST.CDS.4979_mRNA or PAr_S19_assembly.RAST.CDS.4988 or PAr_S19_assembly.RAST.CDS.4988_mRNA or PAr_S19_assembly.RAST.CDS.5085 or PAr_S19_assembly.RAST.CDS.5085_mRNA or PAr_S19_assembly.RAST.CDS.5422 or PAr_S19_assembly.RAST.CDS.5422_mRNA or PAr_S19_assembly.RAST.CDS.5792 or PAr_S19_assembly.RAST.CDS.5792_mRNA | -
rxn01851_c0: 4-aminobutanal:NAD+ 1-oxidoreductase | H2O + NAD + 4-Aminobutanal -> NADH + 2 H+ + GABA | cytosol | 1.2.1.-, 1.2.1.19, 1.2.1.3 | (PAr_S19_assembly.RAST.CDS.1313 or PAr_S19_assembly.RAST.CDS.1313_mRNA or PAr_S19_assembly.RAST.CDS.1517 or PAr_S19_assembly.RAST.CDS.1898 or PAr_S19_assembly.RAST.CDS.1898_mRNA or PAr_S19_assembly.RAST.CDS.1969 or PAr_S19_assembly.RAST.CDS.1969_mRNA or PAr_S19_assembly.RAST.CDS.1982 or PAr_S19_assembly.RAST.CDS.1982_mRNA or PAr_S19_assembly.RAST.CDS.2177 or PAr_S19_assembly.RAST.CDS.2177_mRNA or PAr_S19_assembly.RAST.CDS.2298 or PAr_S19_assembly.RAST.CDS.2298_mRNA or PAr_S19_assembly.RAST.CDS.2420 or PAr_S19_assembly.RAST.CDS.2420_mRNA or PAr_S19_assembly.RAST.CDS.269 or PAr_S19_assembly.RAST.CDS.269_mRNA or PAr_S19_assembly.RAST.CDS.389 or PAr_S19_assembly.RAST.CDS.389_mRNA or PAr_S19_assembly.RAST.CDS.4050 or PAr_S19_assembly.RAST.CDS.4050_mRNA or PAr_S19_assembly.RAST.CDS.4108 or PAr_S19_assembly.RAST.CDS.4108_mRNA or PAr_S19_assembly.RAST.CDS.4779 or PAr_S19_assembly.RAST.CDS.4779_mRNA or PAr_S19_assembly.RAST.CDS.4979 or PAr_S19_assembly.RAST.CDS.4979_mRNA or PAr_S19_assembly.RAST.CDS.4988 or PAr_S19_assembly.RAST.CDS.4988_mRNA or PAr_S19_assembly.RAST.CDS.5085 or PAr_S19_assembly.RAST.CDS.5085_mRNA or PAr_S19_assembly.RAST.CDS.5422 or PAr_S19_assembly.RAST.CDS.5422_mRNA or PAr_S19_assembly.RAST.CDS.5792 or PAr_S19_assembly.RAST.CDS.5792_mRNA) or (PAr_S19_assembly.RAST.CDS.738 or PAr_S19_assembly.RAST.CDS.738_mRNA or PAr_S19_assembly.RAST.CDS.743 or PAr_S19_assembly.RAST.CDS.743_mRNA) | -
rxn00002_c0: Urea-1-carboxylate amidohydrolase | H2O + 3 H+ + Allophanate -> 2 CO2 + 2 NH3 | cytosol | 3.5.1.54 | (PAr_S19_assembly.RAST.CDS.352 or PAr_S19_assembly.RAST.CDS.352_mRNA or PAr_S19_assembly.RAST.CDS.4985 or PAr_S19_assembly.RAST.CDS.4985_mRNA) and (PAr_S19_assembly.RAST.CDS.446 or PAr_S19_assembly.RAST.CDS.446_mRNA) and (PAr_S19_assembly.RAST.CDS.353 or PAr_S19_assembly.RAST.CDS.353_mRNA or PAr_S19_assembly.RAST.CDS.4984 or PAr_S19_assembly.RAST.CDS.4984_mRNA) | -
rxn05129_c0: rxn05129 | Phosphocreatine -> Phosphate + Creatinine | cytosol | - | unknown gene | -
rxn02090_c0: Creatinine iminohydrolase | H2O + H+ + Creatinine <-> NH3 + N-Methylhydantoin | cytosol | 3.5.4.1, 3.5.4.21 | PAr_S19_assembly.RAST.CDS.2086 or PAr_S19_assembly.RAST.CDS.2086_mRNA or PAr_S19_assembly.RAST.CDS.4693 or PAr_S19_assembly.RAST.CDS.4693_mRNA | -
rxn02281_c0: N-Methylimidazolidine-2,4-dione amidohydrolase (ATP-hydrolysing) | 2 H2O + ATP + N-Methylhydantoin -> ADP + Phosphate + 2 H+ + N-Carbamoylsarcosine | cytosol | 3.5.2.14 | (PAr_S19_assembly.RAST.CDS.231 or PAr_S19_assembly.RAST.CDS.231_mRNA) or (PAr_S19_assembly.RAST.CDS.232 or PAr_S19_assembly.RAST.CDS.232_mRNA) | -